KBase model GCF_000069185.1: Oxidative Phosphorylation
Organism: Mycobacteroides abscessus ATCC 19977
10 reactions and 21 genes.
The model file names no subsystems; reactions are grouped by the subsystem or pathway that their identifiers have in BiGG, VMH, KEGG or MetaCyc, so a group may be only a fragment of its pathway.

reaction | equation | compartment | EC | gene rule | PMID
hydrogenase (ubiquinone-8: 2 protons) | 2 H+ [cytosol] + H2 [cytosol] + Ubiquinone-8 [cytosol] -> 2 H+ [extracellular space] + Ubiquinol-8 [cytosol] | several | 1.18.99.1 | MAB_RS13355 | -
succinate dehyrdogenase | FADH2 + Ubiquinone-8 -> FAD + H+ + Ubiquinol-8 | cytosol | - | (MAB_RS22405 and MAB_RS22400 and sdhA and MAB_RS18635) or sdhC or MAB_RS18625 | -
quinone reductase | NADH + H+ + 2-Demethylmenaquinone 8 -> NAD + 2-Demethylmenaquinol 8 | cytosol | 1.6.5.2, 1.6.5.3 | MAB_RS05865 and MAB_RS13510 and MAB_RS12385 and MAB_RS21285 | -
NADH dehydrogenase (demethylmenaquinone-8 & 2.8 protons) | NADH [cytosol] + 3.8 H+ [cytosol] + 2-Demethylmenaquinone 8 [cytosol] <-> NAD [cytosol] + 2.8 H+ [extracellular space] + 2-Demethylmenaquinol 8 [cytosol] | several | 1.6.5.3 | MAB_RS10850 | -
NAD(P) transhydrogenase | NADH [cytosol] + NADP [cytosol] + 2 H+ [extracellular space] <-> NAD [cytosol] + NADPH [cytosol] + 2 H+ [cytosol] | several | 1.6.1.1 | (MAB_RS23180 and MAB_RS23175 and MAB_RS23170) or sthA | -
Nitrate reductase (Ubiquinol-8) | 2 H+ [cytosol] + Nitrate [cytosol] + Ubiquinol-8 [cytosol] -> H2O [cytosol] + 2 H+ [extracellular space] + Nitrite [cytosol] + Ubiquinone-8 [cytosol] | several | 1.7.99.4 | MAB_RS12430 | -
Nitrate reductase (Menaquinol-8) | 2 H+ [cytosol] + Nitrate [cytosol] + Menaquinol 8 [cytosol] <-> H2O [cytosol] + 2 H+ [extracellular space] + Nitrite [cytosol] + Menaquinone 8 [cytosol] | several | - | nirB or MAB_RS12430 | -
NADH dehydrogenase (menaquinone-8 & 0 protons) | NADH + H+ + Menaquinone 8 -> NAD + Menaquinol 8 | cytosol | 1.6.5.3 | MAB_RS05865 and MAB_RS13510 and MAB_RS12385 and MAB_RS21285 | -
cytochrome oxidase bd (menaquinol-8: 2 protons) | 0.5 O2 [cytosol] + 2 H+ [cytosol] + Menaquinol 8 [cytosol] -> H2O [cytosol] + 2 H+ [extracellular space] + Menaquinone 8 [cytosol] | several | - | (qcrB and qcrB) or MAB_RS13355 or qcrA or cydB or sdhC | -
NADH dehydrogenase (menaquinone-8 & 2 protons) | NADH [cytosol] + 3 H+ [cytosol] + Menaquinone 8 [cytosol] -> NAD [cytosol] + 2 H+ [extracellular space] + Menaquinol 8 [cytosol] | several | 1.6.5.3 | MAB_RS10850 | -